Geobacter metallireducens GS-15 SEED model (ModelSEED/ProjectNotebooks): De Novo Purine Biosynthesis
Organism: Geobacter metallireducens
12 reactions and 12 genes.

reaction | equation | compartment | EC | gene rule | PMID
rxn00832: IMP 1,2-hydrolase (decyclizing) | H2O + IMP <-> FAICAR | cytosol | 3.5.4.10 | peg.3075 | -
rxn03137: 10-Formyltetrahydrofolate:5'-phosphoribosyl-5-amino-4- | 10-Formyltetrahydrofolate + AICAR <-> Tetrahydrofolate + FAICAR | cytosol | 2.1.2.3 | peg.3075 | -
rxn03004: 10-Formyltetrahydrofolate:5'-phosphoribosylglycinamide | 10-Formyltetrahydrofolate + GAR <-> H+ + Tetrahydrofolate + N-Formyl-GAR | cytosol | 2.1.2.2 | peg.1900 | -
rxn03084: 5'-Phosphoribosylformylglycinamide:L-glutamine amido-ligase | H2O + ATP + L-Glutamine + N-Formyl-GAR -> ADP + Phosphate + L-Glutamate + H+ + 5'-Phosphoribosylformylglycinamidine | cytosol | 6.3.5.3 | peg.832 and peg.833 | -
rxn02937: 2-(Formamido)-N1-(5-phosphoribosyl)acetamidine cyclo-ligase | ATP + 5'-Phosphoribosylformylglycinamidine <-> ADP + Phosphate + H+ + AIR | cytosol | 6.3.3.1 | peg.1899 | -
rxn03147: 1-(5-Phosphoribosyl)-5-amino-4-carboxyimidazole:L-aspartate ligase | ATP + L-Aspartate + 5'-Phosphoribosyl-4-carboxy-5-aminoimidazole -> ADP + Phosphate + 2 H+ + SAICAR | cytosol | 6.3.2.6 | peg.991 | -
rxn03136: 1-(5'-Phosphoribosyl)-5-amino-4-(N-succinocarboxamide)-imidazole | SAICAR <-> Fumarate + AICAR | cytosol | 4.3.2.2 | peg.835 | -
rxn00770: ATP:D-ribose-5-phosphate pyrophosphotransferase | ATP + ribose-5-phosphate <-> AMP + PRPP | cytosol | 2.7.6.1 | peg.3018 | -
rxn00790: 5-Phosphoribosylamine:pyrophosphate phosphoribosyltransferase | H2O + L-Glutamine + PRPP -> PPi + L-Glutamate + 5-Phosphoribosylamine | cytosol | 2.4.2.14 | peg.831 | -
rxn02895: 5-Phospho-D-ribosylamine:glycine ligase (ADP-forming) | ATP + Glycine + 5-Phosphoribosylamine -> ADP + Phosphate + H+ + GAR | cytosol | 6.3.4.13 | peg.3074 | -
rxn04783: glycinamide ribonucleotide transformylase | ATP + Formate + GAR -> ADP + Phosphate + H+ + N-Formyl-GAR | cytosol | 2.1.2.- | peg.2427 | -
rxn02938: 1-(5-Phospho-D-ribosyl)-5-amino-4-imidazolecarboxylate carboxy-lyase | H+ + 5'-Phosphoribosyl-4-carboxy-5-aminoimidazole -> CO2 + AIR | cytosol | 4.1.1.21 | peg.3073 | -